Pathway: Biosynthesis of secondary metabolites - Calothrix sp. PCC 6303 (part 3 of 3)
KEGG pathway calt01110
Organism: Calothrix sp. PCC 6303 (Prokaryotes > Bacteria > Cyanobacteriota > Calothrix)
The steps and any description are KEGG's general ones. This genome's genes are matched to them by orthology.

Further reactions:
* D-Glycerate <=> 2-Phospho-D-glycerate. D-Glycerate + ATP <=> 2-Phospho-D-glycerate + ADP (R08572, EC 2.7.1.165). Catalysed by glycerate 2-kinase: Cal6303_2056.
* 2-Phospho-D-glycerate <=> Phosphoenolpyruvate. 2-Phospho-D-glycerate <=> Phosphoenolpyruvate + H2O (R00658, EC 4.2.1.11). Catalysed by enolase 1/2/3: Cal6303_0541.
* 2-Phospho-D-glycerate <=> 3-Phospho-D-glycerate (R01518, EC 5.4.2.12). Catalysed by 2,3-bisphosphoglycerate-independent phosphoglycerate mutase: Cal6303_4728.
* Ammonia <=> L-Glutamine. L-Glutamine + H2O <=> L-Glutamate + Ammonia (R00256, EC 3.5.1.2, 6.3.5.5). Catalysed by glutaminase: Cal6303_1432; carbamoyl-phosphate synthase large subunit: Cal6303_4660; carbamoyl-phosphate synthase small subunit: Cal6303_1530; phosphoribosylformylglycinamidine synthase subunit PurQ / glutaminase: Cal6303_0148.
* L-Proline <=> (S)-1-Pyrroline-5-carboxylate. L-Proline + NAD+ <=> (S)-1-Pyrroline-5-carboxylate + NADH + H+ (R01248, EC 1.5.1.2). Catalysed by pyrroline-5-carboxylate reductase: Cal6303_5587.
* L-Proline <=> (S)-1-Pyrroline-5-carboxylate. L-Proline + NADP+ <=> (S)-1-Pyrroline-5-carboxylate + NADPH + H+ (R01251, EC 1.5.1.2). Catalysed by pyrroline-5-carboxylate reductase: Cal6303_5587.
* L-Proline <=> (S)-1-Pyrroline-5-carboxylate. L-Proline + Quinone <=> (S)-1-Pyrroline-5-carboxylate + Hydroquinone (R01253, EC 1.5.5.2). Catalysed by RHH-type transcriptional regulator, proline utilization regulon repressor / proline dehydrogenase / delta 1-pyrroline-5-carboxylate dehydrogenase: Cal6303_0087.
* ATP + Glycerol <=> ADP + sn-Glycerol 3-phosphate (R00847, EC 2.7.1.30). Catalysed by glycerol kinase: Cal6303_0998.
* Links 1-Acylglycerol and Glycerol. 1-Acylglycerol + H2O <=> Glycerol + Fatty acid (R01351, EC 3.1.1.23). Catalysed by acylglycerol lipase: Cal6303_0572.
* Links D-Glyceraldehyde and D-Glycerate. D-Glyceraldehyde + NAD+ + H2O <=> D-Glycerate + NADH + H+ (R01752, EC 1.2.1.3). Catalysed by aldehyde dehydrogenase (NAD+): Cal6303_4914.
* Links Triacylglycerol and 1,2-Diacyl-sn-glycerol. Triacylglycerol + H2O <=> 1,2-Diacyl-sn-glycerol + Fatty acid (R02250, EC 3.1.1.3). Catalysed by triacylglycerol lipase: Cal6303_3246.
* Phosphatidate <=> CDP-diacylglycerol. CTP + Phosphatidate <=> Diphosphate + CDP-diacylglycerol (R01799, EC 2.7.7.41). Catalysed by phosphatidate cytidylyltransferase: Cal6303_5136.
* Phosphatidate <=> 1-Acyl-sn-glycerol 3-phosphate. Phosphatidate + CoA <=> 1-Acyl-sn-glycerol 3-phosphate + Acyl-CoA (R02241, EC 2.3.1.51). Catalysed by 1-acyl-sn-glycerol-3-phosphate acyltransferase: Cal6303_1526.
* 1,2-Diacyl-sn-glycerol <=> Phosphatidate. ATP + 1,2-Diacyl-sn-glycerol <=> ADP + Phosphatidate (R02240, EC 2.7.1.107). Catalysed by diacylglycerol kinase (ATP): Cal6303_4027.
* Links Triacylglycerol and 1,2-Diacyl-sn-glycerol. Triacylglycerol + CoA <=> 1,2-Diacyl-sn-glycerol + Acyl-CoA (R02251, EC 2.3.1.20). Catalysed by diacylglycerol/phytol O-acyltransferase: Cal6303_1137.
* ADP <=> ATP. ATP + NDP <=> ADP + Nucleoside triphosphate (R00331, EC 2.7.4.6). Catalysed by nucleoside-diphosphate kinase: Cal6303_1078.
* L-Glutamate 5-semialdehyde <=> L-Glutamyl 5-phosphate. L-Glutamate 5-semialdehyde + Orthophosphate + NADP+ <=> L-Glutamyl 5-phosphate + NADPH + H+ (R03313, EC 1.2.1.41). Catalysed by glutamate-5-semialdehyde dehydrogenase: Cal6303_1449, Cal6303_4473.
* N-Acetyl-L-glutamate 5-semialdehyde <=> N-Acetyl-L-glutamate 5-phosphate. N-Acetyl-L-glutamate 5-semialdehyde + Orthophosphate + NADP+ <=> N-Acetyl-L-glutamate 5-phosphate + NADPH + H+ (R03443, EC 1.2.1.38). Catalysed by N-acetyl-gamma-glutamyl-phosphate reductase: Cal6303_0768.
* S-Adenosylmethioninamine + Putrescine <=> Spermidine. S-Adenosylmethioninamine + Putrescine <=> 5'-Methylthioadenosine + Spermidine (R01920, EC 2.5.1.16). Catalysed by spermidine synthase: Cal6303_4390.
* L-Ornithine <=> L-Proline. L-Ornithine <=> L-Proline + Ammonia (R00671, EC 4.3.1.12). Catalysed by arginine dihydrolase / ornithine cyclodeaminase: Cal6303_4803.
* sn-Glycerol 3-phosphate <=> Glycerone phosphate. sn-Glycerol 3-phosphate + NAD+ <=> Glycerone phosphate + NADH + H+ (R00842, EC 1.1.1.94). Catalysed by glycerol-3-phosphate dehydrogenase (NAD(P)+): Cal6303_3497.
* sn-Glycerol 3-phosphate <=> Glycerone phosphate. sn-Glycerol 3-phosphate + NADP+ <=> Glycerone phosphate + NADPH + H+ (R00844, EC 1.1.1.94). Catalysed by glycerol-3-phosphate dehydrogenase (NAD(P)+): Cal6303_3497.
* sn-Glycerol 3-phosphate <=> 1-Acyl-sn-glycerol 3-phosphate. Acyl phosphate + sn-Glycerol 3-phosphate <=> 1-Acyl-sn-glycerol 3-phosphate + Orthophosphate (R12241, EC 2.3.1.275). Catalysed by acyl phosphate:glycerol-3-phosphate acyltransferase: Cal6303_0564.
* D-Ribulose 5-phosphate <=> D-Xylulose 5-phosphate (R01529, EC 5.1.3.1). Catalysed by ribulose-phosphate 3-epimerase: Cal6303_4763.
* 2-Polyprenyl-6-methoxyphenol <=> 2-Polyprenyl-6-methoxy-1,4-benzoquinone. 2-Polyprenyl-6-methoxyphenol + Oxygen <=> 2-Polyprenyl-6-methoxy-1,4-benzoquinone + H2O (R08773, EC 1.14.13.-). Catalysed by 2-octaprenyl-6-methoxyphenol hydroxylase: Cal6303_3828.
* D-Fructose 1,6-bisphosphate <=> Glycerone phosphate + D-Glyceraldehyde 3-phosphate (R01068, EC 4.1.2.13). Catalysed by fructose-bisphosphate aldolase, class II: Cal6303_3461.
* D-Glyceraldehyde 3-phosphate <=> Glycerone phosphate (R01015, EC 5.3.1.1). Catalysed by triosephosphate isomerase (TIM): Cal6303_3680.
* D-Glyceraldehyde 3-phosphate <=> 3-Phospho-D-glyceroyl phosphate. D-Glyceraldehyde 3-phosphate + Orthophosphate + NAD+ <=> 3-Phospho-D-glyceroyl phosphate + NADH + H+ (R01061, EC 1.2.1.12, 1.2.1.59). Catalysed by glyceraldehyde 3-phosphate dehydrogenase (phosphorylating): Cal6303_1805; glyceraldehyde-3-phosphate dehydrogenase (NAD(P)+) (phosphorylating): Cal6303_4016.
* D-Glyceraldehyde 3-phosphate <=> 3-Phospho-D-glyceroyl phosphate. D-Glyceraldehyde 3-phosphate + Orthophosphate + NADP+ <=> 3-Phospho-D-glyceroyl phosphate + NADPH + H+ (R01063, EC 1.2.1.59). Catalysed by glyceraldehyde-3-phosphate dehydrogenase (NAD(P)+) (phosphorylating): Cal6303_4016.
* D-Glyceraldehyde 3-phosphate + D-Fructose 6-phosphate <=> D-Erythrose 4-phosphate + D-Xylulose 5-phosphate. D-Fructose 6-phosphate + D-Glyceraldehyde 3-phosphate <=> D-Erythrose 4-phosphate + D-Xylulose 5-phosphate (R01067, EC 2.2.1.1). Catalysed by transketolase: Cal6303_5001.
* D-Glyceraldehyde 3-phosphate + Sedoheptulose 7-phosphate <=> D-Xylulose 5-phosphate + D-Ribose 5-phosphate. Sedoheptulose 7-phosphate + D-Glyceraldehyde 3-phosphate <=> D-Ribose 5-phosphate + D-Xylulose 5-phosphate (R01641, EC 2.2.1.1). Catalysed by transketolase: Cal6303_5001.
* D-Ribose 5-phosphate <=> 5-Phospho-alpha-D-ribose 1-diphosphate. ATP + D-Ribose 5-phosphate <=> AMP + 5-Phospho-alpha-D-ribose 1-diphosphate (R01049, EC 2.7.6.1). Catalysed by ribose-phosphate pyrophosphokinase: Cal6303_1151.
* D-Ribose 5-phosphate <=> D-Ribulose 5-phosphate (R01056, EC 5.3.1.6). Catalysed by ribose 5-phosphate isomerase A: Cal6303_0735.
* D-Glyceraldehyde 3-phosphate + Sedoheptulose 7-phosphate <=> D-Erythrose 4-phosphate + D-Fructose 6-phosphate. Sedoheptulose 7-phosphate + D-Glyceraldehyde 3-phosphate <=> D-Erythrose 4-phosphate + D-Fructose 6-phosphate (R08575, EC 2.2.1.2). Catalysed by transaldolase: Cal6303_2968, Cal6303_3941.
* D-Fructose 6-phosphate <=> D-Fructose 1,6-bisphosphate. D-Fructose 1,6-bisphosphate + H2O <=> D-Fructose 6-phosphate + Orthophosphate (R00762, EC 3.1.3.11). Catalysed by fructose-1,6-bisphosphatase I: Cal6303_1744; fructose-1,6-bisphosphatase II / sedoheptulose-1,7-bisphosphatase: Cal6303_3597.
* 2-Oxoadipate <=> Glutaryl-CoA. 2-Oxoadipate + CoA + NAD+ <=> Glutaryl-CoA + CO2 + NADH + H+ (R01933, EC 1.2.1.-). Catalysed by dihydrolipoyl dehydrogenase: Cal6303_4192.
* Indole <=> L-Tryptophan. L-Serine + Indole <=> L-Tryptophan + H2O (R00674, EC 4.2.1.20). Catalysed by tryptophan synthase alpha chain: Cal6303_4042; tryptophan synthase beta chain: Cal6303_2098.
* S-Adenosyl-L-methionine <=> S-Adenosylmethioninamine. S-Adenosyl-L-methionine + H+ <=> S-Adenosylmethioninamine + CO2 (R00178, EC 4.1.1.50). Catalysed by S-adenosylmethionine decarboxylase: Cal6303_0983.
* L-Arginine <=> Agmatine. L-Arginine <=> Agmatine + CO2 (R00566, EC 4.1.1.19). Catalysed by arginine decarboxylase: Cal6303_1077.
* Agmatine <=> Putrescine. Agmatine + H2O <=> Putrescine + Urea (R01157, EC 3.5.3.11). Catalysed by agmatinase: Cal6303_1636.
* Isocitrate <=> Oxalosuccinate. Isocitrate + NADP+ <=> Oxalosuccinate + NADPH + H+ (R01899, EC 1.1.1.42). Catalysed by isocitrate dehydrogenase: Cal6303_4000.
* Oxalosuccinate <=> 2-Oxoglutarate. Oxalosuccinate <=> 2-Oxoglutarate + CO2 (R00268, EC 1.1.1.42). Catalysed by isocitrate dehydrogenase: Cal6303_4000.
* D-Glucose 1-phosphate <=> alpha-D-Glucose 6-phosphate (R00959, EC 5.4.2.2). Catalysed by phosphoglucomutase: Cal6303_0798.
* alpha-D-Glucose 6-phosphate <=> beta-D-Glucose 6-phosphate (R02739, EC 5.3.1.9). Catalysed by glucose-6-phosphate isomerase: Cal6303_5521.
* beta-D-Glucose 6-phosphate <=> D-Glucono-1,5-lactone 6-phosphate. beta-D-Glucose 6-phosphate + NADP+ <=> D-Glucono-1,5-lactone 6-phosphate + NADPH + H+ (R02736, EC 1.1.1.363, 1.1.1.49). Catalysed by glucose-6-phosphate 1-dehydrogenase: Cal6303_1743.
* D-Glucono-1,5-lactone 6-phosphate <=> 6-Phospho-D-gluconate. D-Glucono-1,5-lactone 6-phosphate + H2O <=> 6-Phospho-D-gluconate (R02035, EC 3.1.1.31). Catalysed by 6-phosphogluconolactonase: Cal6303_3492.
* 6-Phospho-D-gluconate <=> D-Ribulose 5-phosphate. 6-Phospho-D-gluconate + NADP+ <=> D-Ribulose 5-phosphate + CO2 + NADPH + H+ (R01528, EC 1.1.1.44). Catalysed by 6-phosphogluconate dehydrogenase: Cal6303_3769.
* 6-Phospho-D-gluconate <=> D-Ribulose 5-phosphate. 6-Phospho-D-gluconate + NAD+ <=> D-Ribulose 5-phosphate + CO2 + NADH + H+ (R10221, EC 1.1.1.343). Catalysed by 6-phosphogluconate dehydrogenase: Cal6303_3769.
* beta-D-Glucose 6-phosphate <=> D-Glucono-1,5-lactone 6-phosphate. beta-D-Glucose 6-phosphate + NAD+ <=> D-Glucono-1,5-lactone 6-phosphate + NADH + H+ (R10907, EC 1.1.1.363). Catalysed by glucose-6-phosphate 1-dehydrogenase: Cal6303_1743.
* alpha-D-Glucose 6-phosphate <=> beta-D-Fructose 6-phosphate (R02740, EC 5.3.1.9). Catalysed by glucose-6-phosphate isomerase: Cal6303_5521.
* alpha-D-Glucose 6-phosphate <=> D-Fructose 6-phosphate (R13199, EC 5.3.1.9). Catalysed by glucose-6-phosphate isomerase: Cal6303_5521.
* D-Glucose 1-phosphate <=> D-Glucose 6-phosphate (R08639, EC 5.4.2.2). Catalysed by phosphoglucomutase: Cal6303_0798.
* D-Glucose 6-phosphate <=> D-Glucose. ATP + D-Glucose <=> ADP + D-Glucose 6-phosphate (R00299, EC 2.7.1.2). Catalysed by glucokinase: Cal6303_4156; glucokinase: Cal6303_3654.
* D-Gluconic acid <=> 6-Phospho-D-gluconate. ATP + D-Gluconic acid <=> ADP + 6-Phospho-D-gluconate (R01737, EC 2.7.1.12). Catalysed by gluconokinase: Cal6303_5193.
* D-Glucose 6-phosphate <=> D-Fructose 6-phosphate (R00771, EC 5.3.1.9). Catalysed by glucose-6-phosphate isomerase: Cal6303_5521.
* 1D-myo-Inositol 3-phosphate <=> myo-Inositol. 1D-myo-Inositol 3-phosphate + H2O <=> myo-Inositol + Orthophosphate (R01187, EC 3.1.3.25). Catalysed by myo-inositol-1(or 4)-monophosphatase: Cal6303_0548, Cal6303_4378.
* Starch <=> D-Glucose 1-phosphate. Starch + Orthophosphate <=> Amylose + D-Glucose 1-phosphate (R02111, EC 2.4.1.1). Catalysed by glycogen phosphorylase: Cal6303_4254; 4-alpha-glucanotransferase: Cal6303_5131.
* Starch <=> Maltose + Dextrin. Starch <=> Dextrin + Maltose (R02112, EC 3.2.1.1, 3.2.1.133). Catalysed by alpha-amylase: Cal6303_0529, Cal6303_3231; cyclomaltodextrinase / maltogenic alpha-amylase / neopullulanase: Cal6303_1810.
* Maltodextrin <=> Maltose. Maltodextrin + H2O <=> Maltose (R11262, EC 3.2.1.1, 3.2.1.133). Catalysed by alpha-amylase: Cal6303_0529, Cal6303_3231; cyclomaltodextrinase / maltogenic alpha-amylase / neopullulanase: Cal6303_1810.
* Succinate <=> Succinyl-CoA. ATP + Succinate + CoA <=> ADP + Orthophosphate + Succinyl-CoA (R00405, EC 6.2.1.5). Catalysed by succinyl-CoA synthetase alpha subunit: Cal6303_4533; succinyl-CoA synthetase beta subunit: Cal6303_4534.
* Succinate <=> Fumarate. Quinone + Succinate <=> Hydroquinone + Fumarate (R02164, EC 1.3.5.1). Catalysed by succinate dehydrogenase flavoprotein subunit: Cal6303_4491; succinate dehydrogenase iron-sulfur subunit: Cal6303_4851; succinate dehydrogenase cytochrome b subunit: Cal6303_4998.
* L-Threonine <=> 2-Oxobutanoate. L-Threonine <=> 2-Oxobutanoate + Ammonia (R00996, EC 4.3.1.19). Catalysed by threonine dehydratase: Cal6303_0487.
* (2'S)-Deoxymyxol 2'-alpha-L-fucoside <=> (3R,2'S)-Myxol 2'-alpha-L-fucoside (R07556, EC 1.14.13.-). Catalysed by beta-carotene hydroxylase: Cal6303_0555.
* Geranyl diphosphate <=> all-trans-Nonaprenyl diphosphate. Geranyl diphosphate + 7 Isopentenyl diphosphate <=> all-trans-Nonaprenyl diphosphate + 7 Diphosphate (R09250, EC 2.5.1.84). Catalysed by all-trans-nonaprenyl-diphosphate synthase: Cal6303_4786.
* beta-Carotene <=> Echinenone (R12179). Catalysed by beta-carotene ketolase (CrtO type): Cal6303_3059.
* Links Echinenone and 3'-Hydroxyechinenone. Echinenone + 2 Reduced ferredoxin + H+ + Oxygen <=> 3'-Hydroxyechinenone + 2 Oxidized ferredoxin + H2O (R07561, EC 1.14.13.-). Catalysed by beta-carotene hydroxylase: Cal6303_0555.
* Echinenone <=> Canthaxanthin (R12180). Catalysed by beta-carotene ketolase (CrtO type): Cal6303_3059.
* Zeaxanthin <=> Zeaxanthin diglucoside. Zeaxanthin + 2 UDP-glucose <=> Zeaxanthin diglucoside + 2 UDP (R07574, EC 2.4.1.276). Catalysed by zeaxanthin glucosyltransferase: Cal6303_0637.
* Penicillin <=> Penicilloic acid. Penicillin + H2O <=> Penicilloic acid (R06363, EC 3.5.2.6). Catalysed by beta-lactamase class A: Cal6303_2003, Cal6303_3665.
* Fe-coproporphyrin III <=> Coproporphyrin III. Fe-coproporphyrin III + 2 H+ <=> Coproporphyrin III + Fe2+ (R11329, EC 4.99.1.9). Catalysed by protoporphyrin/coproporphyrin ferrochelatase: Cal6303_2784, Cal6303_4083.
* Aminofructose 6-phosphate <=> Iminoerythrose 4-phosphate. Aminofructose 6-phosphate + D-Ribose 5-phosphate <=> Iminoerythrose 4-phosphate + Sedoheptulose 7-phosphate (R06590, EC 2.2.1.1). Catalysed by transketolase: Cal6303_5001.
* AMP <=> ADP. ATP + AMP <=> 2 ADP (R00127, EC 2.7.4.3). Catalysed by adenylate kinase: Cal6303_4838, Cal6303_5371.
* IMP <=> 1-(5'-Phosphoribosyl)-5-formamido-4-imidazolecarboxamide. IMP + H2O <=> 1-(5'-Phosphoribosyl)-5-formamido-4-imidazolecarboxamide (R01127, EC 3.5.4.10). Catalysed by phosphoribosylaminoimidazolecarboxamide formyltransferase / IMP cyclohydrolase: Cal6303_1492.
* IMP <=> Xanthosine 5'-phosphate. IMP + NAD+ + H2O <=> Xanthosine 5'-phosphate + NADH + H+ (R01130, EC 1.1.1.205). Catalysed by IMP dehydrogenase: Cal6303_5262.
* Xanthosine 5'-phosphate <=> Xanthosine. Xanthosine 5'-phosphate + H2O <=> Xanthosine + Orthophosphate (R02719, EC 3.1.3.5). Catalysed by 5'/3'-nucleotidase: Cal6303_3621, Cal6303_4232.
* L-Asparagine <=> L-Aspartate. L-Asparagine + H2O <=> L-Aspartate + Ammonia (R00485, EC 3.5.1.1). Catalysed by L-asparaginase: Cal6303_0016; L-asparaginase / beta-aspartyl-peptidase: Cal6303_4503.
* Sulfate <=> Adenylyl sulfate. ATP + Sulfate <=> Diphosphate + Adenylyl sulfate (R00529, EC 2.7.7.4). Catalysed by sulfate adenylyltransferase: Cal6303_4320.
* L-Asparagine <=> L-Aspartate. ATP + L-Aspartate + L-Glutamine + H2O <=> AMP + Diphosphate + L-Asparagine + L-Glutamate (R00578, EC 6.3.5.4). Catalysed by asparagine synthase (glutamine-hydrolysing): Cal6303_0851, Cal6303_1905, Cal6303_1955.
* Ethanol <=> Acetaldehyde. Ethanol + NAD+ <=> Acetaldehyde + NADH + H+ (R00754, EC 1.1.1.1). Catalysed by S-(hydroxymethyl)glutathione dehydrogenase / alcohol dehydrogenase: Cal6303_5270.
* 5-Phosphoribosylamine <=> 5-Phospho-alpha-D-ribose 1-diphosphate. 5-Phosphoribosylamine + Diphosphate + L-Glutamate <=> L-Glutamine + 5-Phospho-alpha-D-ribose 1-diphosphate + H2O (R01072, EC 2.4.2.14). Catalysed by amidophosphoribosyltransferase: Cal6303_1307.
* L-Leucine <=> 4-Methyl-2-oxopentanoate. L-Leucine + 2-Oxoglutarate <=> 4-Methyl-2-oxopentanoate + L-Glutamate (R01090, EC 2.6.1.42). Catalysed by branched-chain amino acid aminotransferase: Cal6303_5497.
* beta-D-Glucose <=> beta-D-Glucose 6-phosphate. ATP + beta-D-Glucose <=> ADP + beta-D-Glucose 6-phosphate (R01600, EC 2.7.1.2). Catalysed by glucokinase: Cal6303_4156; glucokinase: Cal6303_3654.
* beta-D-Glucose <=> beta-D-Glucose 6-phosphate. Polyphosphate + beta-D-Glucose <=> Polyphosphate + beta-D-Glucose 6-phosphate (R02187, EC 2.7.1.63). Catalysed by polyphosphate glucokinase: Cal6303_3912.
* alpha-D-Glucose <=> alpha-D-Glucose 6-phosphate. ATP + alpha-D-Glucose <=> ADP + alpha-D-Glucose 6-phosphate (R01786, EC 2.7.1.2). Catalysed by glucokinase: Cal6303_4156; glucokinase: Cal6303_3654.
* alpha-D-Glucose <=> alpha-D-Glucose 6-phosphate. Polyphosphate + alpha-D-Glucose <=> Polyphosphate + alpha-D-Glucose 6-phosphate (R02189, EC 2.7.1.63). Catalysed by polyphosphate glucokinase: Cal6303_3912.
* N-Acetylornithine <=> N-Acetyl-L-glutamate 5-semialdehyde. N-Acetylornithine + 2-Oxoglutarate <=> N-Acetyl-L-glutamate 5-semialdehyde + L-Glutamate (R02283, EC 2.6.1.11). Catalysed by acetylornithine/N-succinyldiaminopimelate aminotransferase: Cal6303_3806.
* Bilirubin <=> Biliverdin. Bilirubin + NAD+ <=> Biliverdin + NADH + H+ (R02391, EC 1.3.1.24). Catalysed by biliverdin reductase: Cal6303_0865.
* Bilirubin <=> Biliverdin. Bilirubin + NADP+ <=> Biliverdin + NADPH + H+ (R02393, EC 1.3.1.24). Catalysed by biliverdin reductase: Cal6303_0865.
* 5-Phosphoribosylamine <=> 5'-Phosphoribosylglycinamide. ATP + 5-Phosphoribosylamine + Glycine <=> ADP + Orthophosphate + 5'-Phosphoribosylglycinamide (R04144, EC 6.3.4.13). Catalysed by phosphoribosylamine---glycine ligase: Cal6303_5354.
* 5'-Phosphoribosylglycinamide <=> 5'-Phosphoribosyl-N-formylglycinamide. 10-Formyltetrahydrofolate + 5'-Phosphoribosylglycinamide <=> Tetrahydrofolate + 5'-Phosphoribosyl-N-formylglycinamide (R04325, EC 2.1.2.2). Catalysed by phosphoribosylglycinamide formyltransferase 1: Cal6303_2012.
* 5'-Phosphoribosyl-N-formylglycinamide <=> 2-(Formamido)-N1-(5'-phosphoribosyl)acetamidine. ATP + 5'-Phosphoribosyl-N-formylglycinamide + L-Glutamine + H2O <=> ADP + Orthophosphate + 2-(Formamido)-N1-(5'-phosphoribosyl)acetamidine + L-Glutamate (R04463, EC 6.3.5.3). Catalysed by phosphoribosylformylglycinamidine synthase subunit PurS: Cal6303_0149; phosphoribosylformylglycinamidine synthase subunit PurQ / glutaminase: Cal6303_0148; phosphoribosylformylglycinamidine synthase subunit PurL: Cal6303_1306.
* 2-(Formamido)-N1-(5'-phosphoribosyl)acetamidine <=> Aminoimidazole ribotide. ATP + 2-(Formamido)-N1-(5'-phosphoribosyl)acetamidine <=> ADP + Orthophosphate + Aminoimidazole ribotide (R04208, EC 6.3.3.1). Catalysed by phosphoribosylformylglycinamidine cyclo-ligase: Cal6303_1596.
* Aminoimidazole ribotide <=> 5-Carboxyamino-1-(5-phospho-D-ribosyl)imidazole. ATP + Aminoimidazole ribotide + HCO3- <=> ADP + Orthophosphate + 5-Carboxyamino-1-(5-phospho-D-ribosyl)imidazole (R07404, EC 6.3.4.18). Catalysed by 5-(carboxyamino)imidazole ribonucleotide synthase: Cal6303_5462.
* 5-Carboxyamino-1-(5-phospho-D-ribosyl)imidazole <=> 1-(5-Phospho-D-ribosyl)-5-amino-4-imidazolecarboxylate (R07405, EC 5.4.99.18). Catalysed by 5-(carboxyamino)imidazole ribonucleotide mutase: Cal6303_3824.
* 1-(5-Phospho-D-ribosyl)-5-amino-4-imidazolecarboxylate <=> 1-(5'-Phosphoribosyl)-5-amino-4-(N-succinocarboxamide)-imidazole. ATP + 1-(5-Phospho-D-ribosyl)-5-amino-4-imidazolecarboxylate + L-Aspartate <=> ADP + Orthophosphate + 1-(5'-Phosphoribosyl)-5-amino-4-(N-succinocarboxamide)-imidazole (R04591, EC 6.3.2.6). Catalysed by phosphoribosylaminoimidazole-succinocarboxamide synthase: Cal6303_5410.
* 1-(5'-Phosphoribosyl)-5-amino-4-(N-succinocarboxamide)-imidazole <=> 1-(5'-Phosphoribosyl)-5-amino-4-imidazolecarboxamide. 1-(5'-Phosphoribosyl)-5-amino-4-(N-succinocarboxamide)-imidazole <=> Fumarate + 1-(5'-Phosphoribosyl)-5-amino-4-imidazolecarboxamide (R04559, EC 4.3.2.2). Catalysed by adenylosuccinate lyase: Cal6303_4736.
* 1-(5'-Phosphoribosyl)-5-amino-4-imidazolecarboxamide <=> 1-(5'-Phosphoribosyl)-5-formamido-4-imidazolecarboxamide. 10-Formyltetrahydrofolate + 1-(5'-Phosphoribosyl)-5-amino-4-imidazolecarboxamide <=> Tetrahydrofolate + 1-(5'-Phosphoribosyl)-5-formamido-4-imidazolecarboxamide (R04560, EC 2.1.2.3). Catalysed by phosphoribosylaminoimidazolecarboxamide formyltransferase / IMP cyclohydrolase: Cal6303_1492.
* 5'-Phosphoribosylglycinamide <=> 5'-Phosphoribosyl-N-formylglycinamide. Formate + ATP + 5'-Phosphoribosylglycinamide <=> ADP + Orthophosphate + 5'-Phosphoribosyl-N-formylglycinamide (R06974, EC 6.3.1.21). Catalysed by phosphoribosylglycinamide formyltransferase 2: Cal6303_1760.
* Chlorophyllide <=> Protochlorophyllide. Chlorophyllide + NADP+ <=> Protochlorophyllide + NADPH + H+ (R03845, EC 1.3.1.33). Catalysed by protochlorophyllide reductase: Cal6303_1239.
* Chlorophyllide <=> Protochlorophyllide. Chlorophyllide + Oxidized ferredoxin + 2 ADP + 2 Orthophosphate <=> Protochlorophyllide + Reduced ferredoxin + 2 ATP + 2 H2O (R06282, EC 1.3.7.7). Catalysed by light-independent protochlorophyllide reductase subunit L: Cal6303_3520; light-independent protochlorophyllide reductase subunit N: Cal6303_3518; light-independent protochlorophyllide reductase subunit B: Cal6303_1058.
* Chlorophyllide <=> Chlorophyll a. Chlorophyllide + Phytyl diphosphate <=> Chlorophyll a + Diphosphate (R06284, EC 2.5.1.62). Catalysed by chlorophyll/bacteriochlorophyll a synthase: Cal6303_5487.
* Chlorophyllide b <=> Chlorophyll b. Chlorophyllide b + Phytyl diphosphate <=> Chlorophyll b + Diphosphate (R09067, EC 2.5.1.62). Catalysed by chlorophyll/bacteriochlorophyll a synthase: Cal6303_5487.
* Bacteriochlorophyllide a <=> Geranylgeranyl bacteriochlorophyllide a. Geranylgeranyl diphosphate + Bacteriochlorophyllide a <=> Geranylgeranyl bacteriochlorophyllide a + Diphosphate (R11514, EC 2.5.1.133). Catalysed by chlorophyll/bacteriochlorophyll a synthase: Cal6303_5487.
* Divinyl chlorophyllide a <=> Divinylprotochlorophyllide. Divinyl chlorophyllide a + NADP+ <=> Divinylprotochlorophyllide + NADPH + H+ (R06286, EC 1.3.1.33). Catalysed by protochlorophyllide reductase: Cal6303_1239.
* Diplopterol <=> Squalene. Squalene + H2O <=> Diplopterol (R07323, EC 4.2.1.129). Catalysed by squalene-hopene/tetraprenyl-beta-curcumene cyclase: Cal6303_3753.
* Bacteriochlorophyll a <=> Geranylgeranyl bacteriochlorophyllide a. Bacteriochlorophyll a + 3 NADP+ <=> Geranylgeranyl bacteriochlorophyllide a + 3 NADPH + 3 H+ (R11226, EC 1.3.1.111). Catalysed by geranylgeranyl diphosphate/geranylgeranyl-bacteriochlorophyllide a reductase: Cal6303_4336.
* UDP-glucose <=> D-Glucose 1-phosphate. UTP + D-Glucose 1-phosphate <=> Diphosphate + UDP-glucose (R00289, EC 2.7.7.9). Catalysed by UTP--glucose-1-phosphate uridylyltransferase: Cal6303_1048.
* D-Fructose <=> D-Fructose 6-phosphate. ATP + D-Fructose <=> ADP + D-Fructose 6-phosphate (R00760, EC 2.7.1.4). Catalysed by fructokinase: Cal6303_4842.
* UDP-glucose <=> Sucrose 6'-phosphate. UDP-glucose + D-Fructose 6-phosphate <=> UDP + Sucrose 6'-phosphate (R00766, EC 2.4.1.14). Catalysed by sucrose-phosphate synthase: Cal6303_0199.
* Sucrose 6'-phosphate <=> Sucrose. Sucrose 6'-phosphate + H2O <=> Sucrose + Orthophosphate (R00805, EC 3.1.3.24). Catalysed by sucrose-6-phosphatase: Cal6303_0610.
* Sucrose <=> UDP-glucose. UDP-glucose + D-Fructose <=> UDP + Sucrose (R00806, EC 2.4.1.13). Catalysed by sucrose synthase: Cal6303_2136.
* Links UDP-glucose and UDP-6-sulfoquinovose. UDP-glucose + Sulfite <=> UDP-6-sulfoquinovose + H2O (R05775, EC 3.13.1.1). Catalysed by UDP-sulfoquinovose synthase: Cal6303_5414.
* Prephytoene diphosphate <=> all-trans-Phytoene + Diphosphate (R07270, EC 2.5.1.32). Catalysed by 15-cis-phytoene synthase: Cal6303_5615.
* Enzyme N6-(dihydrolipoyl)lysine + NAD+ <=> Enzyme N6-(lipoyl)lysine + NADH + H+ (R07618, EC 1.8.1.4). Catalysed by dihydrolipoyl dehydrogenase: Cal6303_4192.

Other genes on the map:
* Cal6303_4579: phosphate:acyl-(acyl carrier protein) acyltransferase [K03621; EC 2.3.1.274]

Modules complete in this genome:
* Lysine biosynthesis, DAP aminotransferase pathway, aspartate => lysine (M00527)
* Tocopherol/tocotorienol biosynthesis, homogentisate + phytyl/geranylgeranyl-PP => tocopherol/tocotorienol (M00112)
* Valine/isoleucine biosynthesis, pyruvate => valine / 2-oxobutanoate => isoleucine (M00019)
* Cysteine biosynthesis, serine => cysteine (M00021)
* Tryptophan biosynthesis, chorismate => tryptophan (M00023)
* C10-C20 isoprenoid biosynthesis, bacteria (M00364)
* Threonine biosynthesis, aspartate => homoserine => threonine (M00018)
* Heme biosynthesis, plants and bacteria, glutamate => heme (M00121)
* C5 isoprenoid biosynthesis, non-mevalonate pathway (M00096)
* Lycopene biosynthesis, geranylgeranyl-PP => lycopene (M00097)
* Leucine biosynthesis, 2-oxoisovalerate => 2-oxoisocaproate (M00432)
* dTDP-L-Rha biosynthesis, Glc-1P => dTDP-L-Rha (M00793)
* Phylloquinone biosynthesis, chorismate (+ phytyl-PP) => phylloquinol (M00932)
* Ornithine-ammonia cycle (M00978)
* Zeaxanthin biosynthesis, lycopene => beta-carotene => zeaxanthin (M01045)
